One subsystem of L_lactis_NZ9000 (DriesClose/Validation-PaRMMoSaHN), a genome-scale metabolic model of an organism or community that the file does not name: 34 reactions and 1 gene.

- ATP + CoA + Butyrate → PPi + H+ + AMP + Butyryl-CoA in the cytosol. Butanoate:CoA ligase (AMP-forming) (EC 6.2.1.2, 6.2.1.3), encoded by KDHFCO_09475.
- ATP + CoA + Palmitate → PPi + H+ + AMP + Palmitoyl-CoA in the cytosol. Palmitate:CoA ligase (AMP-forming) (EC 6.2.1.2, 6.2.1.3), encoded by KDHFCO_09475.
- ATP + CoA + Ferulate → PPi + H+ + AMP + Feruloyl-CoA in the cytosol. Ferulate:CoA ligase (AMP-forming) (EC 6.2.1.34), encoded by KDHFCO_09475.
- ATP + CoA + fa1 → PPi + AMP + fa1coa in the cytosol. FACOAL140(ISO) (EC 6.2.1.2, 6.2.1.3), encoded by KDHFCO_09475.
- ATP + CoA + fa4 → PPi + AMP + fa4coa in the cytosol. FACOAL150(anteiso) (EC 6.2.1.2, 6.2.1.3), encoded by KDHFCO_09475.
- ATP + CoA + fa3 → PPi + AMP + fa3coa in the cytosol. FACOAL150(ISO) (EC 6.2.1.2, 6.2.1.3), encoded by KDHFCO_09475.
- ATP + CoA + fa6 → PPi + AMP + fa6coa in the cytosol. FACOAL160(ISO) (EC 6.2.1.2, 6.2.1.3), encoded by KDHFCO_09475.
- ATP + CoA + fa12 → PPi + AMP + fa12coa in the cytosol. FACOAL170(anteiso) (EC 6.2.1.2, 6.2.1.3), encoded by KDHFCO_09475.
- ATP + CoA + fa11 → PPi + AMP + fa11coa in the cytosol. FACOAL170(ISO) (EC 6.2.1.2, 6.2.1.3), encoded by KDHFCO_09475.
- ATP + CoA + Myristic acid → PPi + H+ + AMP + Myristoyl-CoA in the cytosol. acyl-coenzyme A ligase (EC 6.2.1.2, 6.2.1.3), encoded by KDHFCO_09475.
- ATP [cytosol] + CoA [cytosol] + H+ [extracellular space] + Decanoate [extracellular space] → PPi [cytosol] + 2 H+ [cytosol] + AMP [cytosol] + Decanoyl-CoA [cytosol]. fatty-acid-CoA ligase (decanoate transport via vectoral Co-A coupling) (EC 6.2.1.2, 6.2.1.3), encoded by KDHFCO_09475.
- ATP [cytosol] + CoA [cytosol] + H+ [extracellular space] + ddca [extracellular space] → PPi [cytosol] + 2 H+ [cytosol] + AMP [cytosol] + Lauroyl-CoA [cytosol]. fatty-acid-CoA ligase (dodecanoate transport via vectoral Co-A coupling) (EC 6.2.1.2, 6.2.1.3), encoded by KDHFCO_09475.
- ATP [cytosol] + CoA [cytosol] + H+ [extracellular space] + Myristic acid [extracellular space] → PPi [cytosol] + 2 H+ [cytosol] + AMP [cytosol] + Myristoyl-CoA [cytosol]. fatty-acid-CoA ligase (tetradecanoate transport via vectoral Co-A coupling) (EC 6.2.1.2, 6.2.1.3), encoded by KDHFCO_09475.
- ATP [cytosol] + CoA [cytosol] + H+ [extracellular space] + tetradecenoate [extracellular space] → PPi [cytosol] + H+ [cytosol] + AMP [cytosol] + Tetradecenoyl-CoA [cytosol]. fatty-acid-CoA ligase (tetradecenoate transport via vectoral Co-A coupling) (EC 6.2.1.2, 6.2.1.3), encoded by KDHFCO_09475.
- ATP [cytosol] + CoA [cytosol] + H+ [extracellular space] + Palmitate [extracellular space] → PPi [cytosol] + 2 H+ [cytosol] + AMP [cytosol] + Palmitoyl-CoA [cytosol]. fatty-acid-CoA ligase (hexadecanoate transport via vectoral Co-A coupling) (EC 6.2.1.2, 6.2.1.3), encoded by KDHFCO_09475.
- ATP [cytosol] + CoA [cytosol] + H+ [extracellular space] + hexadecenoate [extracellular space] → PPi [cytosol] + H+ [cytosol] + AMP [cytosol] + Hexadecenoyl-CoA [cytosol]. fatty-acid-CoA ligase (hexadecenoate transport via vectoral Co-A coupling) (EC 6.2.1.2, 6.2.1.3), encoded by KDHFCO_09475.
- ATP [cytosol] + CoA [cytosol] + H+ [extracellular space] + ocdca [extracellular space] → PPi [cytosol] + 2 H+ [cytosol] + AMP [cytosol] + strcoa [cytosol]. fatty-acid-CoA ligase (octadecanoate transport via vectoral Co-A coupling) (EC 6.2.1.2, 6.2.1.3), encoded by KDHFCO_09475.
- ATP [cytosol] + CoA [cytosol] + H+ [extracellular space] + octadecenoate [extracellular space] → PPi [cytosol] + H+ [cytosol] + AMP [cytosol] + Octadecenoyl-CoA [cytosol]. fatty-acid-CoA ligase (octadecenoate transport via vectoral Co-A coupling) (EC 6.2.1.2, 6.2.1.3), encoded by KDHFCO_09475.
- ATP [cytosol] + CoA [cytosol] + H+ [extracellular space] + Hexanoate [extracellular space] → PPi [cytosol] + 2 H+ [cytosol] + AMP [cytosol] + Hexanoyl-CoA [cytosol]. fatty-acid-CoA ligase (hexanoate transport via vectoral Co-A coupling) (EC 6.2.1.2, 6.2.1.3), encoded by KDHFCO_09475.
- ATP [cytosol] + CoA [cytosol] + H+ [extracellular space] + octanoate [extracellular space] → PPi [cytosol] + 2 H+ [cytosol] + AMP [cytosol] + Octanoyl-CoA [cytosol]. fatty-acid-CoA ligase (octanoate transport via vectoral Co-A coupling) (EC 6.2.1.2, 6.2.1.3), encoded by KDHFCO_09475.
- ATP + CoA + octanoate → PPi + H+ + AMP + Octanoyl-CoA in the cytosol. octanoyl-CoA ligase (EC 6.2.1.2, 6.2.1.3), encoded by KDHFCO_09475.
- ATP + CoA + octadecynoate → PPi + AMP + Octadecynoyl-CoA in the cytosol. fatty-acid--CoA ligase (octadecynoate) (EC 6.2.1.2, 6.2.1.3), encoded by KDHFCO_09475.
- ATP + CoA + ocdca → PPi + H+ + AMP + strcoa in the cytosol. acyl-coenzyme A ligase (EC 6.2.1.2, 6.2.1.3), encoded by KDHFCO_09475.
- ATP + CoA + ddca → PPi + H+ + AMP + Lauroyl-CoA in the cytosol. acyl-coenzyme A ligase (EC 6.2.1.2, 6.2.1.3), encoded by KDHFCO_09475.
- ATP + CoA + Decanoate → PPi + H+ + AMP + Decanoyl-CoA in the cytosol. fatty-acid--CoA ligase (decanoate), peroxisomal (EC 6.2.1.2, 6.2.1.3), encoded by KDHFCO_09475.
- ATP + CoA + Fatty acid (Iso-C16:1) ⇌ PPi + H+ + AMP + Iso-C16:1 CoA in the cytosol. fatty-acid--CoA ligase (Iso-C16:1) (EC 6.2.1.2, 6.2.1.3), encoded by KDHFCO_09475.
- ATP + CoA + Fatty acid (Anteiso-C17:1) ⇌ PPi + H+ + AMP + Anteiso-C17:1 CoA in the cytosol. fatty-acid--CoA ligase (anteiso-C17:1) (EC 6.2.1.2, 6.2.1.3), encoded by KDHFCO_09475.
- ATP + CoA + Fatty acid (Iso-C17:1) ⇌ PPi + H+ + AMP + Iso-C17:1 CoA in the cytosol. fatty-acid--CoA ligase (Iso-C17:1) (EC 6.2.1.2, 6.2.1.3), encoded by KDHFCO_09475.
- ATP + CoA + fa1 → PPi + AMP + Iso-C14:0 CoA in the cytosol. fatty-acid--CoA ligase (Iso-C14:0) (EC 6.2.1.2, 6.2.1.3), encoded by KDHFCO_09475.
- ATP + CoA + fa4 → PPi + AMP + Anteiso-C15:0 CoA in the cytosol. fatty-acid--CoA ligase (anteiso-C15:0) (EC 6.2.1.2, 6.2.1.3), encoded by KDHFCO_09475.
- ATP + CoA + fa3 → PPi + AMP + Iso-C15:0 CoA in the cytosol. fatty-acid--CoA ligase (Iso-C15:0) (EC 6.2.1.2, 6.2.1.3), encoded by KDHFCO_09475.
- ATP + CoA + fa6 → PPi + AMP + Iso-C16:0 CoA in the cytosol. fatty-acid--CoA ligase (Iso-C16:0) (EC 6.2.1.2, 6.2.1.3), encoded by KDHFCO_09475.
- ATP + CoA + fa11 → PPi + AMP + Iso-C17:0 CoA in the cytosol. fatty-acid--CoA ligase (Iso-C17:0) (EC 6.2.1.2, 6.2.1.3), encoded by KDHFCO_09475.
- ATP + CoA + Oleate → PPi + H+ + AMP + cis-octadec-9-enoyl-coa in the cytosol. acyl coa transferase (c18:1(c9)) (EC 6.2.1.2, 6.2.1.3), encoded by KDHFCO_09475.

Subsystem: 6-gingerol analog biosynthesis (engineered)